One subsystem of JB_bin_11_pep (JianfengLiu1/Biohydrogen_GEMs_iMeta), a genome-scale metabolic model of an organism or community that the file does not name: 20 reactions and 26 genes.
The model file names no subsystems; reactions are grouped by the subsystem or pathway that their identifiers have in BiGG, VMH, KEGG or MetaCyc, so a group may be only a fragment of its pathway.

- D-Glycerate 2-phosphate <-> H2O + Phosphoenolpyruvate in the cytosol. Enolase (EC 4.2.1.11), encoded by JB_bin_11_GM000109.
- ADP + H+ + Phosphoenolpyruvate -> ATP + Pyruvate in the cytosol. Pyruvate kinase (EC 2.7.1.40), encoded by JB_bin_11_GM001620 or JB_bin_11_GM001650.
- CoA + NAD+ + Pyruvate -> Acetyl-CoA + CO2 + NADH in the cytosol. Pyruvate dehydrogenase (EC 1.2.1.51, 1.2.4.1, 1.8.1.4, 2.3.1.12), encoded by JB_bin_11_GM000294 or JB_bin_11_GM002185 or JB_bin_11_GM002671 or (JB_bin_11_GM000294 and JB_bin_11_GM002185).
- CoA + 2 Oxidized ferredoxin + Pyruvate -> Acetyl-CoA + CO2 + 2 Reduced ferredoxin + H+ in the cytosol. Pyruvate-ferredoxin oxidoreductase (EC 1.2.7.1, 1.2.7.11), encoded by JB_bin_11_GM002573 and JB_bin_11_GM002578.
- Beta D glucose 6 phosphate <-> D-Fructose 6-phosphate in the cytosol. Glucose 6 phosphate isomerase (EC 5.3.1.9), encoded by JB_bin_11_GM001349.
- ATP + D-Fructose 6-phosphate -> ADP + D-Fructose 1,6-bisphosphate + H+ in the cytosol. Phosphofructokinase (EC 2.7.1.11), encoded by JB_bin_11_GM000254 or JB_bin_11_GM001823.
- D-Fructose 1,6-bisphosphate <-> Dihydroxyacetone phosphate + Glyceraldehyde 3-phosphate in the cytosol. Fructose-bisphosphate aldolase (EC 4.1.2.13), encoded by JB_bin_11_GM002445.
- Dihydroxyacetone phosphate <-> Glyceraldehyde 3-phosphate in the cytosol. Triose-phosphate isomerase (EC 5.3.1.1), encoded by JB_bin_11_GM000338.
- Glyceraldehyde 3-phosphate + NAD+ + Phosphate <-> 3-Phospho-D-glyceroyl phosphate + H+ + NADH in the cytosol. Glyceraldehyde-3-phosphate dehydrogenase (EC 1.2.1.12, 1.2.1.59), encoded by JB_bin_11_GM002668.
- 3-Phospho-D-glycerate + ATP <-> 3-Phospho-D-glyceroyl phosphate + ADP in the cytosol. Phosphoglycerate kinase (EC 2.7.2.3), encoded by JB_bin_11_GM000338 or JB_bin_11_GM001752.
- D-Fructose 1,6-bisphosphate + H2O -> D-Fructose 6-phosphate + Phosphate in the cytosol. Fructose-bisphosphatase (EC 3.1.3.11), encoded by JB_bin_11_GM001690.
- D-Glucose 6-phosphate <-> D-Fructose 6-phosphate in the cytosol. Glucose-6-phosphate isomerase (EC 5.3.1.9), encoded by JB_bin_11_GM001349.
- Alpha-D-glucose 6 phosphate <-> D-Fructose 6-phosphate in the cytosol. Glucose-6-phosphateisomerase,glycosome, encoded by JB_bin_11_GM001349.
- D-Glucose (glc__bD_c) <-> D-Glucose (glc__D_c) in the cytosol. Aldose 1-epimerase (glucose), encoded by JB_bin_11_GM001500.
- ATP + D-Glucose -> ADP + D-Glucose 6-phosphate + H+ in the cytosol. Hexokinase (D-glucose:ATP) (EC 2.7.1.1, 2.7.1.2), encoded by JB_bin_11_GM001126 or JB_bin_11_GM001989 or JB_bin_11_GM002155.
- Dihydrolipolprotein H2S2X + NAD+ -> H+ + Lipoylprotein S2X + NADH in the cytosol. Glycine-cleavage complex (EC 1.8.1.4), encoded by JB_bin_11_GM000294 or (JB_bin_11_GM000294 and JB_bin_11_GM000311).
- D-Glucose 1-phosphate <-> Alpha-D-glucose 6 phosphate in the cytosol. Phosphoglucomutase (EC 5.4.2.2, 5.4.2.5), encoded by JB_bin_11_GM001873.
- D-Glycerate 2-phosphate <-> 3-Phospho-D-glycerate in the cytosol. Phosphoglycerate mutase (EC 5.4.2.1, 5.4.2.11, 5.4.2.12), encoded by JB_bin_11_GM000545 or JB_bin_11_GM000801 or JB_bin_11_GM002504.
- Glycogen C6H10O5 -> Branching glycogen in the cytosol. 1,4-alpha-glucan branching enzyme (glycogen -> bglycogen) (EC 2.4.1.18), encoded by JB_bin_11_GM001320.
- Branching glycogen -> Glycogen C6H10O5 in the cytosol. Glycogen debranching enzyme (bglycogen -> glycogen) (EC 2.4.1.18), no gene assigned.

Genes: JB_bin_11_GM000109, JB_bin_11_GM002445, JB_bin_11_GM001690, JB_bin_11_GM001349, JB_bin_11_GM001500, JB_bin_11_GM002668, JB_bin_11_GM000294, JB_bin_11_GM000311, JB_bin_11_GM001320, JB_bin_11_GM001126, JB_bin_11_GM001989, JB_bin_11_GM002155, JB_bin_11_GM002185, JB_bin_11_GM002671, JB_bin_11_GM000254, JB_bin_11_GM001823, JB_bin_11_GM001873, JB_bin_11_GM000338, JB_bin_11_GM001752, JB_bin_11_GM000545, JB_bin_11_GM000801, JB_bin_11_GM002504, JB_bin_11_GM002573, JB_bin_11_GM002578, JB_bin_11_GM001620, JB_bin_11_GM001650

Subsystem: Glycolysis / Gluconeogenesis